Pentose and glucuronate interconversions in Moraxella catarrhalis 103P14B1
Subsystem of AGORA2 Moraxella catarrhalis 103P14B1, a genome-scale metabolic model of Moraxella catarrhalis 103P14B1, version 2.01. It holds 6 reactions and 8 genes.
Reactions are grouped by the subsystem they have in other AGORA2 strains.

1. arabinose-5-phosphate isomerase (A5PISO), EC 5.3.1.13
   D-ribulose 5-phosphate(2-) ⇌ D-Arabinose 5-phosphate  (cytoplasm)
   Genes: E9K_RS02780

2. D ribose aldose ketose isomerase (DRIBI)
   D-ribose ⇌ D-ribulose  (cytoplasm)
   Genes: E9K_RS06855

3. D-Galactono-1,4-lactone hydroxyacylhydrolase (GLHAH)
   gamma-D-Galactonolactone + H2O ⇌ D-Galactonate + H+  (cytoplasm)
   Genes: WP_003657021.1

4. L-ribulose-5-phosphate 3-epimerase (RB5PE)
   L-Ribulose 5-phosphate ⇌ L-Xylulose 5-phosphate  (cytoplasm)
   Genes: 857579.3.1068_38.peg

5. UDPglucoseNAD+ oxidoreductase (UDPGDr), EC 1.1.1.22
   H2O + 2 NAD+ + UDPglucose ⇌ 3 H+ + 2 NADH + UDP-D-glucuronate  (cytoplasm)
   Genes: E9K_RS03135 or DQN50_RS08465

6. xylose isomerase (XYLI1), EC 5.3.1.5
   aldehydo-D-xylose ⇌ D-xylulose  (cytoplasm)
   Genes: E9K_RS03140 or WP_003657259.1

Genes: E9K_RS02780, E9K_RS06855, WP_003657021.1, 857579.3.1068_38.peg, E9K_RS03135, DQN50_RS08465, E9K_RS03140, WP_003657259.1